One subsystem of P_copri_DSM18205 (cumbof/muODE), a genome-scale metabolic model of an organism or community that the file does not name: 3 reactions and 3 genes.

reaction | equation | compartment | EC | gene rule | PMID
L-Glutamate:ammonia ligase (ADP-forming) | ATP + L-Glutamate + NH3 -> Phosphate + H+ + ADP + L-Glutamine | cytosol | 6.3.1.2 | NZ_GG662006_1_19 or NZ_GG662012_1_145 or NZ_GG662012_1_146 | -
glutamine synthetase, putative | ATP + NH3 + Undecaprenyl-diphospho-N-acetylmuramoyl-(N-acetylglucosamine)-L-alanyl-D-glutamyl-L-lysyl-D-alanyl-D-alanine -> Phosphate + H+ + ADP + Undecaprenyl-diphospho-N-acetylmuramoyl-(N-acetylglucosamine)-L-alanyl-D-glutaminyl-L-lysyl-D-alanyl-D-alanine | cytosol | 6.3.1.2 | NZ_GG662006_1_19 or NZ_GG662012_1_145 or NZ_GG662012_1_146 | -
glutamine synthetase, putative | ATP + NH3 + Undecaprenyl-diphospho-N-acetylmuramoyl--N-acetylglucosamine-L-ala-D-glu-meso-2-6-diaminopimeloyl-D-ala-D-ala -> Phosphate + H+ + ADP + Undecaprenyl-diphospho-N-acetylmuramoyl-(N-acetylglucosamine)-L-alanyl-D-glutaminyl-meso-2,6-diaminopimeloyl-D-alanyl-D-alanine | cytosol | 6.3.1.2 | NZ_GG662006_1_19 or NZ_GG662012_1_145 or NZ_GG662012_1_146 | -

Genes: NZ_GG662006_1_19, NZ_GG662012_1_145, NZ_GG662012_1_146

Subsystem: L-glutamine biosynthesis I